AGORA2 Streptococcus oralis SK610: Plant polysaccharide degradation
Organism: Streptococcus oralis SK610
6 reactions and 9 genes.

1. UDP-apiose:apigenin 7-O-beta-D-glucoside 2-O-beta-D-apiofuranosyltransferase (ABGAFT)
   Apigenin 7-O-beta-D-glucoside + UDP-apiose ⇌ Apigenin 7-O-[beta-D-apiosyl-(1->2)-beta-D-glucoside] + H+ + UDP  (cytosol)
   Genes: HMPREF1115_RS09120

2. Digalacturonate hydrolase (DGNTH)
   Digalacturonate + H2O ⇌ 2 D-Galacturonate  (cytosol)
   Genes: WP_001156780.1 or HMPREF1115_RS09630

3. a-galactosidase (melibiose) (GALS3), EC 3.2.1.22
   H2O + Melibiose → D-Galactose + D-glucose  (cytosol)
   Genes: WP_000538909.1 or HMPREF1115_RS02820

4. a-galactosidase (stachyose) (STYSGH), EC 3.2.1.22
   H2O + Stachyose ⇌ D-Galactose + Raffinose  (cytosol)
   Genes: WP_000538909.1 or HMPREF1115_RS02820

5. Raffinose galactohydrolase (RAFGH), EC 3.2.1.22
   H2O + Raffinose → D-Galactose + Sucrose  (cytosol)
   Genes: WP_000538909.1 or HMPREF1115_RS02820

6. sucrose hydrolyzing enzyme (SUCR), EC 3.2.1.26
   H2O + Sucrose → D-Fructose + D-glucose  (cytosol)
   Genes: (HMPREF1115_RS04595 or WP_000432801.1) or (WP_025170979.1 or WP_001083120.1)

Genes: HMPREF1115_RS09120, WP_001156780.1, HMPREF1115_RS09630, WP_000538909.1, HMPREF1115_RS02820, HMPREF1115_RS04595, WP_000432801.1, WP_025170979.1, WP_001083120.1